AGORA2 Salmonella enterica subsp enterica serovar Typhimurium str STm9: Exchange/demand reaction
Organism: Salmonella enterica subsp enterica serovar Typhimurium str STm9
229 reactions and 114 genes.

reaction | equation | compartment | EC | gene rule | PMID
Demand for ATP, Cytosolic | ATP + H2O => ADP + H+ + phosphate | cytosol | - | - | -
DNA replication | => DNA replication | cytosol | - | B577_RS28710 and B577_RS37690 and B577_RS34400 and B577_RS40670 and (B577_RS46330 or WP_000059093.1) and unknown genes and (WP_000072047.1 or B577_RS46345) and B577_RS40705 and B577_RS42775 and (B577_RS32085 or B577_RS52300 or B577_RS50405 or WP_071530564.1) and unknown gene and B577_RS35440 and B577_RS36235 and (B577_RS40850 or WP_000783717.1 or WP_000918865.1) and unknown gene and B577_RS44115 and unknown gene and B577_RS46335 and B577_RS44780 and unknown genes and (B577_RS38470 or WP_001281271.1) | -
Protein biosynthesis | => Protein biosynthesis | cytosol | - | B577_RS32740 and (B577_RS36305 or B577_RS0227150) and unknown gene and B577_RS30110 and B577_RS44570 and B577_RS44600 and B577_RS35975 and B577_RS33120 and B577_RS30115 and B577_RS41210 and B577_RS44550 and B577_RS44575 and (B577_RS34395 or B577_RS36310) and B577_RS44545 and B577_RS44585 and B577_RS44595 and B577_RS40845 and B577_RS44620 and B577_RS0227295 and B577_RS47220 and B577_RS44490 and B577_RS44560 and B577_RS44590 and B577_RS30935 and B577_RS44500 and B577_RS31315 and B577_RS44580 and B577_RS31145 and B577_RS34995 and B577_RS44505 and unknown gene and B577_RS32730 and B577_RS31320 and B577_RS37755 and B577_RS0226570 and B577_RS32735 and B577_RS30100 and B577_RS42215 and B577_RS44525 and B577_RS31310 and B577_RS48925 and (B577_RS44460 or WP_001285165.1) and B577_RS45580 and B577_RS46870 and B577_RS49340 and B577_RS44555 and B577_RS39230 and B577_RS33940 and unknown gene and B577_RS31490 and B577_RS44615 and B577_RS44140 and B577_RS39190 and B577_RS44530 and B577_RS30940 and B577_RS44605 and B577_RS45595 and B577_RS35430 and B577_RS44825 and B577_RS44540 and B577_RS46875 and B577_RS31140 and B577_RS31495 and B577_RS38865 and B577_RS30105 and B577_RS44610 and B577_RS30650 and B577_RS40010 and B577_RS44510 and B577_RS44565 and B577_RS44535 and (B577_RS48050 or B577_RS33280) and B577_RS30120 and B577_RS44040 and B577_RS44520 and unknown gene and B577_RS47225 | -
RNA transcription | => RNA transcription | cytosol | - | B577_RS31305 and B577_RS40820 and unknown gene and B577_RS45585 and B577_RS31300 and unknown gene and (B577_RS40855 or WP_001120159.1) and B577_RS38575 and unknown gene and B577_RS37945 and (WP_001031038.1 or B577_RS41230) and B577_RS44495 and (B577_RS46325 or WP_000239725.1) | -
Boundary reactions, cytosol, leaves the system: 4-Hydroxy-benzyl alcohol; 5-deoxyribose; 5-Methylthio-D-ribose; S-Adenosyl-4-methylthio-2-oxobutanoate; Hydroquinone; Sodium; Biotin; 5-Deoxyadenosine; [ThiS protein].
Boundary reactions, cytosol, both ways: 4,5-dihydroxy-2,3-pentanedione; Produced biomass; Peptidoglycan polymer (n-1 subunits); 5,6-Dimethylbenzimidazole; Sulfur; Thiocarboxy-[ThiS protein].
Boundary reactions, extracellular space, both ways: (S)-propane-1,2-diol; 1,5-Diaminopentane; 2-Dehydro-3-deoxy-D-gluconate; 2-Demethylmenaquinone 8; (3,4-dihydroxyphenyl)acetate; L-dopa; 3-Hydroxyphenylacetate; 4-Aminobutanoate; (4-hydroxyphenyl)acetaldehyde; 5-Aminosalicylic Acid (Mesalamine); 5-Fluorouracil; 7-Aminoclonazepam; chenodeoxycholate; Acetate; N-Acetyl-5-Aminosalicylic Acid; Acetaldehyde; N-acetyl-D-glucosamine; N-Acetylisoniazid; N-acetylneuraminate; Adenine; Adenosine; Adenosylcobalamin; 2-Oxoglutarate; D-alanine; L-alanine; L-alanyl-L-aspartate; L-alanyl-L-glutamine; L-alanyl-L-glutamate; L-alanylglycine; L-alanyl-L-histidine; L-alanyl-L-leucine; L-alanyl-L-threonine; Allantoin; 7-Amino Nitrozepam; L-arabinose; Arabinotriose; Arbutin; L-arginine; L-aspartate; (R)-3-hydroxybutyrate; benzoate; Benzamide; calcium(2+); Cob(I)alamin; Cob(II)alamin; Cadmium; L-cysteinylglycine; Chloramphenicol; Cholate; Citrate; Chloride; Carbon dioxide; Co2+; L-Carnitine; cytosine; crotonobetaine; Cu2+; L-cysteine; Cytidine; Clonazepam; 2-deoxyadenosine; deoxycholic acid; Deoxycytidine; Gemcitabine; 2,2-Difluorodeoxyuridine; glycochenodeoxycholate; Deoxyguanosine; Deoxyinosine; Dimethyl sulfide; Dimethyl sulfoxide; Dopamine; 2-deoxy-D-ribose; Deoxyuridine; Ethanolamine; Ethanol; 5-Fluorocytosine; Fe2+; Fe3+; Ferrichrome; Formate; D-Fructose; L-Fucose 1-phosphate; L-fucose; Fumarate; D-Glucose 6-phosphate; D-Galactose; D-Galactarate; D-Galactonate; galactitol; D-Galacturonate; D-Glucosamine; gamma-butyrobetaine; glycolaldehyde; glycocholate; D-glucose; D-gluconate; D-glucarate(2-); D-glucuronate; L-glutamine; L-glutamate; Glycine; Glycyl-L-asparagine; Glycyl-L-aspartate; glycine betaine; Glycerol; Glycerol 3-phosphate; Gly-Cys; Glycyl-L-glutamine; Glycyl-L-glutamate; Glycylleucine; Glycyl-L-methionine; Glycylphenylalanine; Glycylproline; Glycyl-L-tyrosine; Guanosine; proton; Water; Hydrogen sulfide; Hexadecanoate (n-C16:0); Hg2+; L-histidine; Hypoxanthine; L-Idonate; L-isoleucine; myo-inositol; Inosine; Isoniazid; potassium; D-lactate; L-lactate; L-leucine; L-lysine; L-malate; Maltose; Maltohexaose; maltotriose; D-Mannose; D-Mannose 6-phosphate; mannotriose (beta-1,4); Melibiose; methanol; D-Methionine; L-methionine; L-methionyl-L-alanine; L-methionine-R-sulfoxide; L-Methionine Sulfoxide; magnesium; Mn2+; D-Mannitol; Menaquinone 8.
Boundary reactions, extracellular space, both ways: Sodium; Nitrosochloramphenicol; Ammonium; nickel; NMN; Nitrite; Nitrate; Nitrazepam, Benzalin, Neozepam; O2; Oxaloacetate; octadecanoate (n-C18:0); Ornithine; oxalate(2-); Lead; p-Cresol; L-phenylalanine; Protoheme; hydrogenphosphate; Pimelate; (R)-Pantothenate; Propionate; Diphosphate; Phenylpropanoate; L-proline; Putrescine; Pyruvate; D-ribose; L-Rhamnose; Salicin; D-glucitol; selenate; selenite; D-serine; L-serine; Siroheme; sulfate; Spermidine; Succinate; Sucrose; Taurine; taurocholate; taurochenodeoxycholate; Taurodeoxycholic acid; Thiamin; L-threonine; Thymidine; trimethylamine; Trimethylamine N-oxide; Trehalose; L-tryptophan; thiosulfate(2-); tetradecanoate (n-C14:0); L-tyrosine; uracil; Uridine; L-valine; Xanthine; xanthosine; aldehydo-D-xylose; Zinc.

Genes: B577_RS28710, B577_RS37690, B577_RS34400, B577_RS40670, B577_RS46330, WP_000059093.1, WP_000072047.1, B577_RS46345, B577_RS40705, B577_RS42775, B577_RS32085, B577_RS52300, B577_RS50405, WP_071530564.1, B577_RS35440, B577_RS36235, B577_RS40850, WP_000783717.1, WP_000918865.1, B577_RS44115, B577_RS46335, B577_RS44780, B577_RS38470, WP_001281271.1, B577_RS32740, B577_RS36305, B577_RS0227150, B577_RS30110, B577_RS44570, B577_RS44600, B577_RS35975, B577_RS33120, B577_RS30115, B577_RS41210, B577_RS44550, B577_RS44575, B577_RS34395, B577_RS36310, B577_RS44545, B577_RS44585, B577_RS44595, B577_RS40845, B577_RS44620, B577_RS0227295, B577_RS47220, B577_RS44490, B577_RS44560, B577_RS44590, B577_RS30935, B577_RS44500, B577_RS31315, B577_RS44580, B577_RS31145, B577_RS34995, B577_RS44505, B577_RS32730, B577_RS31320, B577_RS37755, B577_RS0226570, B577_RS32735, B577_RS30100, B577_RS42215, B577_RS44525, B577_RS31310, B577_RS48925, B577_RS44460, WP_001285165.1, B577_RS45580, B577_RS46870, B577_RS49340, B577_RS44555, B577_RS39230, B577_RS33940, B577_RS31490, B577_RS44615, B577_RS44140, B577_RS39190, B577_RS44530, B577_RS30940, B577_RS44605, B577_RS45595, B577_RS35430, B577_RS44825, B577_RS44540, B577_RS46875, B577_RS31140, B577_RS31495, B577_RS38865, B577_RS30105, B577_RS44610, B577_RS30650, B577_RS40010, B577_RS44510, B577_RS44565, B577_RS44535, B577_RS48050, B577_RS33280, B577_RS30120, B577_RS44040, B577_RS44520, B577_RS47225, B577_RS31305, B577_RS40820, B577_RS45585, B577_RS31300, B577_RS40855, WP_001120159.1, B577_RS38575, B577_RS37945, WP_001031038.1, B577_RS41230, B577_RS44495, B577_RS46325, WP_000239725.1